Pathway: Selenocompound metabolism - Chlamydia muridarum Nigg3 clone G28.38.1
KEGG pathway cmg00450
Organism: Chlamydia muridarum Nigg3 clone G28.38.1 (Prokaryotes > Bacteria > Chlamydiota > Chlamydia)
Projected from a reference pathway through KEGG orthologs, so not all of it need apply to this organism.
Class: Metabolism > Metabolism of other amino acids

## Reactions
* L-Selenocysteine => L-Alanine + Hydrogen selenide. L-Selenocysteine + Reduced acceptor <=> Hydrogen selenide + L-Alanine + Acceptor (R03599, EC 4.4.1.16). Catalysed by cysteine desulfurase / selenocysteine lyase: NC81_00315.
* L-Selenomethionine => Selenomethionyl-tRNA(Met). ATP + L-Selenomethionine + tRNA(Met) <=> AMP + Diphosphate + Selenomethionyl-tRNA(Met) (R04773, EC 6.1.1.10). Catalysed by methionyl-tRNA synthetase: NC81_01515.
* Selenite => Hydrogen selenide. Hydrogen selenide + 3 NADP+ + 3 H2O <=> Selenite + 3 NADPH + 5 H+ (R03596, EC 1.8.1.9). Catalysed by thioredoxin reductase (NADPH): NC81_01860.
* Methylselenic acid => Methaneselenol. 2 NADPH + 2 H+ + Methylselenic acid <=> 2 NADP+ + 2 H2O + Methaneselenol (R09372, EC 1.8.1.9). Catalysed by thioredoxin reductase (NADPH): NC81_01860.
